Cardiolipin Biosynthesis CL(i-15:0/i-17:0/22:0/i-22:0) (PW477944)

Organism: Homo sapiens
Category: Metabolic

Description
Cardiolipin (CL) is an important component of the inner mitochondrial membrane where it constitutes about 20% of the total lipid composition. It is essential for the optimal function of numerous enzymes that are involved in mitochondrial energy metabolism (Wikipedia). Cardiolipin biosynthesis occurs mainly in the mitochondria, but there also exists an alternative synthesis route for CDP-diacylglycerol that takes place in the endoplasmic reticulum. This second route may supplement this pathway. All membrane-localized enzymes are coloured dark green in the image. First, dihydroxyacetone phosphate (or glycerone phosphate) from glycolysis is used by the cytosolic enzyme glycerol-3-phosphate dehydrogenase [NAD(+)] to synthesize sn-glycerol 3-phosphate. Second, the mitochondrial outer membrane enzyme glycerol-3-phosphate acyltransferase esterifies an acyl-group to the sn-1 position of sn-glycerol 3-phosphate to form 1-acyl-sn-glycerol 3-phosphate (lysophosphatidic acid or LPA). Third, the enzyme 1-acyl-sn-glycerol-3-phosphate acyltransferase converts LPA into phosphatidic acid (PA or 1,2-diacyl-sn-glycerol 3-phosphate) by esterifying an acyl-group to the sn-2 position of the glycerol backbone. PA is then transferred to the inner mitochondrial membrane to continue cardiolipin synthesis. Fourth, magnesium-dependent phosphatidate cytidylyltransferase catalyzes the conversion of PA into CDP-diacylglycerol. Fifth, CDP-diacylglycerol--glycerol-3-phosphate 3-phosphatidyltransferase synthesizes phosphatidylglycerophosphate (PGP). Sixth, phosphatidylglycerophosphatase and protein-tyrosine phosphatase dephosphorylates PGP to form phosphatidylglycerol (PG). Last, cardiolipin synthase catalyzes the synthesis of cardiolipin by transferring a phosphatidyl group from a second CDP-diacylglycerol to PG. It requires a divalent metal cation cofactor.

Reactions among these elements
1. Dihydroxyacetone phosphate + NADH => Glycerol 3-phosphate + NAD; catalysed by Glycerol-3-phosphate dehydrogenase [NAD(+)], cytoplasmic (GPD1)
2. Isopentadecanoyl-CoA + Glycerol 3-phosphate => Coenzyme A + LysoPA(i-15:0/0:0); catalysed by Glycerol-3-phosphate acyltransferase

Proteins
Glycerol-3-phosphate dehydrogenase [NAD(+)], cytoplasmic (GPD1, P21695); 1-Acyl-sn-glycerol-3-phosphate acyltransferase epsilon (AGPAT5, Q9NUQ2); Phosphatidate cytidylyltransferase 2 (CDS2, O95674); CDP-diacylglycerol--glycerol-3-phosphate 3-phosphatidyltransferase, mitochondrial (PGS1, Q32NB8); Phosphatidylglycerophosphatase and protein-tyrosine phosphatase 1 (PTPMT1, Q8WUK0); Cardiolipin synthase (CRLS1, Q9UJA2); Glycerol-3-phosphate acyltransferase

Genes in the diagram
GPAM

Metabolites
CDP-DG(i-15:0/i-17:0); Coenzyme A; Cytidine monophosphate; Cytidine triphosphate; Dihydroxyacetone phosphate; Glycerol 3-phosphate; Hydrogen Ion; Isoheptadecanoyl-CoA; Isopentadecanoyl-CoA; LysoPA(i-15:0/0:0); NAD; NADH; PA(i-15:0/i-17:0); PG(16:0/16:0); Phosphate; Pyrophosphate; Water

References
PMID 16678169, PMID 21173190, PMID 22409430, PMID 16460752